Pathway: C5-Branched dibasic acid metabolism - Bacillus cereus Q1
KEGG pathway bcq00660
Organism: Bacillus cereus Q1 (Prokaryotes > Bacteria > Bacilli > Bacillus)
Projected from a reference pathway through KEGG orthologs, so not all of it need apply to this organism.
Class: Metabolism > Carbohydrate metabolism

## Isoleucine biosynthesis, pyruvate => 2-oxobutanoate (module M00535, partly present)
(1) Pyruvate => (R)-2-Methylmalate. Reaction R07399. No gene is listed for this step.
(2) (R)-2-Methylmalate <=> 2-Methylmaleate. (R)-2-Methylmalate <=> 2-Methylmaleate + H2O (R03896, EC 4.2.1.35). Catalysed by 3-isopropylmalate/(R)-2-methylmalate dehydratase large subunit: leuC (BCQ_1475); 3-isopropylmalate/(R)-2-methylmalate dehydratase small subunit: leuD (BCQ_1476).
(3) 2-Methylmaleate <=> D-erythro-3-Methylmalate. 2-Methylmaleate + H2O <=> D-erythro-3-Methylmalate (R03898, EC 4.2.1.35). Catalysed by 3-isopropylmalate/(R)-2-methylmalate dehydratase large subunit: leuC; 3-isopropylmalate/(R)-2-methylmalate dehydratase small subunit: leuD.
(4) D-erythro-3-Methylmalate <=> 2-Oxobutanoate. 2-Oxobutanoate + CO2 + NADH + H+ <=> D-erythro-3-Methylmalate + NAD+ (R00994, EC 1.1.1.85). Catalysed by 3-isopropylmalate dehydrogenase: leuB (BCQ_1474).

## Further reactions
Pyruvate => (S)-2-Acetolactate. (S)-2-Acetolactate + CO2 <=> 2 Pyruvate (R00226, EC 2.2.1.6). Catalysed by acetolactate synthase I/II/III large subunit: ilvB (BCQ_0386), alsS (BCQ_0956), ilvB (BCQ_1470), ilvB (BCQ_1851); acetolactate synthase I/III small subunit: ilvH (BCQ_1471), BCQ_1852.
(S)-2-Acetolactate => (R)-Acetoin. (S)-2-Acetolactate <=> (R)-Acetoin + CO2 (R02948, EC 4.1.1.5). Catalysed by acetolactate decarboxylase: alsD (BCQ_0957).
Itaconate <=> Itaconyl-CoA. ATP + Itaconate + CoA <=> ADP + Orthophosphate + Itaconyl-CoA (R02404, EC 6.2.1.5). Catalysed by succinyl-CoA synthetase alpha subunit: sucD (BCQ_3620); succinyl-CoA synthetase beta subunit: sucC (BCQ_3621).
